Halomonas_elongata_ModelV4 (EnuhBlaise/Halomonas-elongata-Genome-Scale-Model): Nucleotide Salvage Pathway
Organism: Halomonas elongata
101 reactions and 64 genes.
The model file names no subsystems; reactions are grouped by the subsystem or pathway that their identifiers have in BiGG, VMH, KEGG or MetaCyc, so a group may be only a fragment of its pathway.

1. Adenylate kinase (ADK1), EC 2.7.4.3
   AMP + ATP <=> 2 ADP  (cytosol)
   Genes: fig_6666666_879901_peg_2775

2. Adentylate kinase (GTP) (ADK3), EC 2.7.4.4
   AMP + GTP <=> ADP + GDP  (cytosol)
   Genes: fig_6666666_879901_peg_2775

3. Adenylate cyclase (ADNCYC), EC 4.6.1.1
   ATP => CAMP + Diphosphate  (cytosol)

4. 3',5'-cyclic-nucleotide phosphodiesterase (PDE1), EC 3.1.4.53
   CAMP + H2O => AMP + H+  (cytosol)
   Genes: fig_6666666_879901_peg_1533 or fig_6666666_879901_peg_1593

5. Ap4A synthetase (AP4AS), EC 2.7.7
   2 ATP + H+ => P1,P4-Bis(5'-adenosyl) tetraphosphate + Diphosphate  (cytosol)
   Genes: fig_6666666_879901_peg_2271

6. Ap4A hydrolase (AP4AH), EC 3.6.1.41
   P1,P4-Bis(5'-adenosyl) tetraphosphate + H2O => 2 ADP + 2 H+  (cytosol)
   Genes: fig_6666666_879901_peg_1821

7. ATP amine hydrolysis (spontaneous) (ATPHs), EC 3.5.4.18
   ATP + H+ + H2O => ITP + Ammonium  (cytosol)
   Genes: none (spontaneous)

8. Adentylate kinase (ITP) (ADK4)
   AMP + ITP <=> ADP + IDP  (cytosol)
   Genes: fig_6666666_879901_peg_2775

9. Nucleoside-triphosphatase (ITP) (NTP10), EC 3.6.1.5
   H2O + ITP => H+ + IDP + Phosphate  (cytosol)
   Genes: fig_6666666_879901_peg_2929

10. Nucleoside triphosphate pyrophosphorylase (itp) (NTPP9), EC 3.6.1.8
   H2O + ITP => H+ + IMP + Diphosphate  (cytosol)
   Genes: fig_6666666_879901_peg_699

11. 5'-nucleotidase (IMP) (NTD11), EC 3.1.3.5
   H2O + IMP => Inosine + Phosphate  (cytosol)
   Genes: fig_6666666_879901_peg_2725

12. Inosine hydrolase (INSH), EC 3.2.2.8
   H2O + Inosine => Hypoxanthine + D-Ribose  (cytosol)
   Genes: fig_6666666_879901_peg_164

13. Hypoxanthine dehydrogenase (HXAND), EC 1.17.1.4
   H2O + Hypoxanthine + NAD+ => H+ + NADH + Xanthine  (cytosol)
   Genes: fig_6666666_879901_peg_358 and fig_6666666_879901_peg_359

14. Purine-nucleoside phosphorylase (Xanthosine) (PUNP7), EC 2.4.2.1
   Phosphate + Xanthosine <=> Alpha-D-Ribose 1-phosphate + Xanthine  (cytosol)
   Genes: fig_6666666_879901_peg_2210

15. Purine-nucleoside phosphorylase (Adenosine) (PUNP1), EC 2.4.2.1
   Adenosine + Phosphate <=> Adenine + Alpha-D-Ribose 1-phosphate  (cytosol)
   Genes: fig_6666666_879901_peg_2210

16. Adenine deaminase (ADD), EC 3.5.4.2
   Adenine + H+ + H2O => Hypoxanthine + Ammonium  (cytosol)
   Genes: fig_6666666_879901_peg_143 or fig_6666666_879901_peg_899

17. Hypoxanthine phosphoribosyltransferase (Hypoxanthine) (HXPRT), EC 2.4.2.8
   Hypoxanthine + 5-Phospho-alpha-D-ribose 1-diphosphate => IMP + Diphosphate  (cytosol)
   Genes: fig_6666666_879901_peg_1045 or fig_6666666_879901_peg_274

18. Purine-nucleoside phosphorylase (Inosine) (PUNP5), EC 2.4.2.15
   Inosine + Phosphate <=> Hypoxanthine + Alpha-D-Ribose 1-phosphate  (cytosol)
   Genes: fig_6666666_879901_peg_2210

19. Purine-nucleoside phosphorylase (Deoxyinosine) (PUNP6), EC 2.4.2.4
   Deoxyinosine + Phosphate <=> 2-Deoxy-D-ribose 1-phosphate + Hypoxanthine  (cytosol)
   Genes: fig_6666666_879901_peg_2210

20. Deoxyuridine phosphorylase (DURIPP), EC 2.4.2.4
   Deoxyuridine + Phosphate <=> 2-Deoxy-D-ribose 1-phosphate + Uracil  (cytosol)
   Genes: fig_6666666_879901_peg_2210 or fig_6666666_879901_peg_2212

21. Purine-nucleoside phosphorylase (Deoxyadenosine) (PUNP2), EC 2.4.2.1
   Deoxyadenosine + Phosphate <=> 2-Deoxy-D-ribose 1-phosphate + Adenine  (cytosol)
   Genes: fig_6666666_879901_peg_2210

22. Purine-nucleoside phosphorylase (Deoxyguanosine) (PUNP4), EC 2.4.2.4
   Deoxyguanosine + Phosphate <=> 2-Deoxy-D-ribose 1-phosphate + Guanine  (cytosol)
   Genes: fig_6666666_879901_peg_2210

23. Thymidine phosphorylase (TMDPP), EC 2.4.2.4
   Phosphate + Thymidine <=> 2-Deoxy-D-ribose 1-phosphate + Thymine  (cytosol)
   Genes: fig_6666666_879901_peg_2212

24. Guanine deaminase (GUAD), EC 3.5.4.3
   Guanine + H+ + H2O => Ammonium + Xanthine  (cytosol)
   Genes: fig_6666666_879901_peg_362 or fig_6666666_879901_peg_596

25. Xanthine dehydrogenase (XAND), EC 1.17.1.4
   H2O + NAD+ + Xanthine => H+ + NADH + Urate  (cytosol)
   Genes: fig_6666666_879901_peg_97 or (fig_6666666_879901_peg_358 and fig_6666666_879901_peg_359)

26. Xanthine phosphoribosyltransferase (XPPT), EC 2.4.2.8
   5-Phospho-alpha-D-ribose 1-diphosphate + Xanthine => Diphosphate + Xanthosine 5'-phosphate  (cytosol)
   Genes: fig_6666666_879901_peg_1045

27. 5'-nucleotidase (XMP) (NTD10), EC 3.1.3.5
   H2O + Xanthosine 5'-phosphate => Phosphate + Xanthosine  (cytosol)
   Genes: fig_6666666_879901_peg_2725

28. Xanthosine hydrolase (XTSNH), EC 3.2.2.1
   H2O + Xanthosine => D-Ribose + Xanthine  (cytosol)
   Genes: fig_6666666_879901_peg_164

29. Guanine phosphoribosyltransferase (GUAPRT), EC 2.4.2.8
   Guanine + 5-Phospho-alpha-D-ribose 1-diphosphate => GMP + Diphosphate  (cytosol)
   Genes: fig_6666666_879901_peg_1045 or fig_6666666_879901_peg_274

30. Guanylate kinase (GMP:ATP) (GK1), EC 2.7.4.8
   ATP + GMP <=> ADP + GDP  (cytosol)
   Genes: fig_6666666_879901_peg_3954

31. 5'-nucleotidase (GMP) (NTD9), EC 3.1.3.5
   GMP + H2O => Guanosine + Phosphate  (cytosol)
   Genes: fig_6666666_879901_peg_2725

32. Purine-nucleoside phosphorylase (Guanosine) (PUNP3), EC 2.4.2.15
   Guanosine + Phosphate <=> Guanine + Alpha-D-Ribose 1-phosphate  (cytosol)
   Genes: fig_6666666_879901_peg_2210

33. Adenine phosphoribosyltransferase (ADPT), EC 2.4.2.8
   Adenine + 5-Phospho-alpha-D-ribose 1-diphosphate => AMP + Diphosphate  (cytosol)
   Genes: fig_6666666_879901_peg_1046

34. Dihydrouracil dehydrogenase (NAD) (DURADx), EC 1.3.1.1
   5,6-dihydrouracil + NAD+ <=> H+ + NADH + Uracil  (cytosol)
   Genes: fig_6666666_879901_peg_1111

35. Uracil phosphoribosyltransferase (UPPRT), EC 2.4.2.9
   5-Phospho-alpha-D-ribose 1-diphosphate + Uracil => Diphosphate + UMP  (cytosol)
   Genes: fig_6666666_879901_peg_1043

36. 5'-nucleotidase (UMP) (NTD2), EC 3.1.3.5
   H2O + UMP => Phosphate + Uridine  (cytosol)
   Genes: fig_6666666_879901_peg_2725 or fig_6666666_879901_peg_3055

37. UMP kinase (UMPK), EC 2.7.4.4
   ATP + UMP <=> ADP + UDP  (cytosol)
   Genes: fig_6666666_879901_peg_1731 or fig_6666666_879901_peg_284

38. Cytosine deaminase (CSND), EC 3.5.4.1
   Cytosine + H+ + H2O => Ammonium + Uracil  (cytosol)
   Genes: fig_6666666_879901_peg_2377 or fig_6666666_879901_peg_2525

39. Cytidylate kinase (CMP) (CYTK1), EC 2.7.4.25
   ATP + CMP <=> ADP + CDP  (cytosol)
   Genes: fig_6666666_879901_peg_284

40. Nucleoside-diphosphate kinase (ATP:CDP) (NDPK3), EC 2.7.4.6
   ATP + CDP <=> ADP + CTP  (cytosol)
   Genes: fig_6666666_879901_peg_1414 or fig_6666666_879901_peg_2775

41. Nucleoside-triphosphatase (CTP) (NTP5), EC 3.6.1.5
   CTP + H2O => CDP + H+ + Phosphate  (cytosol)
   Genes: fig_6666666_879901_peg_2929

42. Ribonucleoside-diphosphate reductase (CDP) (RNDR3), EC 1.17.4.1
   CDP + Reduced thioredoxin => DCDP + H2O + Oxidized thioredoxin  (cytosol)
   Genes: fig_6666666_879901_peg_1480 or fig_6666666_879901_peg_2925 or fig_6666666_879901_peg_666 or (fig_6666666_879901_peg_1466 and fig_6666666_879901_peg_1468) or (fig_6666666_879901_peg_667 and fig_6666666_879901_peg_668)

43. Cytidylate kinase (dCMP) (CYTK2), EC 2.7.4.25
   ATP + DCMP <=> ADP + DCDP  (cytosol)
   Genes: fig_6666666_879901_peg_284

44. Nucleoside-diphosphate kinase (ATP:dCDP) (NDPK7), EC 2.7.4.6
   ATP + DCDP <=> ADP + DCTP  (cytosol)
   Genes: fig_6666666_879901_peg_1414 or fig_6666666_879901_peg_2775

45. DCTP deaminase (DCTPD), EC 3.5.4.13
   DCTP + H+ + H2O => DUTP + Ammonium  (cytosol)
   Genes: fig_6666666_879901_peg_34

46. DUTP diphosphatase (DUTPDP), EC 3.6.1.23
   DUTP + H2O => DUMP + H+ + Diphosphate  (cytosol)
   Genes: fig_6666666_879901_peg_2286

47. 5'-nucleotidase (dUMP) (NTD1), EC 3.1.3.89
   DUMP + H2O => Deoxyuridine + Phosphate  (cytosol)
   Genes: fig_6666666_879901_peg_2725 or fig_6666666_879901_peg_3055

48. Thymidylate synthase (TMDS), EC 2.1.1.45
   DUMP + 5,10-Methylenetetrahydrofolate => 7,8-Dihydrofolate + DTMP  (cytosol)
   Genes: fig_6666666_879901_peg_1605 or fig_6666666_879901_peg_434

49. DTMP kinase (DTMPK), EC 2.7.4.9
   ATP + DTMP <=> ADP + DTDP  (cytosol)
   Genes: fig_6666666_879901_peg_1982

50. Nucleoside-diphosphate kinase (ATP:dTDP) (NDPK4), EC 2.7.4.6
   ATP + DTDP <=> ADP + DTTP  (cytosol)
   Genes: fig_6666666_879901_peg_1414 or fig_6666666_879901_peg_2775

51. Nucleoside triphosphate pyrophosphorylase (dttp) (NTPP7), EC 3.6.1.19
   DTTP + H2O => DTMP + H+ + Diphosphate  (cytosol)
   Genes: fig_6666666_879901_peg_2448

52. 5'-nucleotidase (dTMP) (NTD5), EC 3.1.3.89
   DTMP + H2O => Phosphate + Thymidine  (cytosol)
   Genes: fig_6666666_879901_peg_2725 or fig_6666666_879901_peg_3055

53. Nucleoside-diphosphate kinase (ATP:dUDP) (NDPK6), EC 2.7.4.6
   ATP + DUDP <=> ADP + DUTP  (cytosol)
   Genes: fig_6666666_879901_peg_1414 or fig_6666666_879901_peg_2775

54. Nucleoside triphosphate pyrophosphorylase (dctp) (NTPP3), EC 3.6.1.65
   DCTP + H2O => DCMP + H+ + Diphosphate  (cytosol)
   Genes: fig_6666666_879901_peg_1454 or fig_6666666_879901_peg_1949 or fig_6666666_879901_peg_2448

55. 5'-nucleotidase (dCMP) (NTD3), EC 3.1.3.89
   DCMP + H2O => Deoxycytidine + Phosphate  (cytosol)
   Genes: fig_6666666_879901_peg_2725

56. Deoxycytidine deaminase (DCYTD), EC 3.5.4.5
   Deoxycytidine + H+ + H2O => Deoxyuridine + Ammonium  (cytosol)
   Genes: fig_6666666_879901_peg_2209

57. Ribonucleoside-diphosphate reductase (CDP) (glutaredoxin) (RNDR3b)
   CDP + Glutaredoxin (reduced) => DCDP + Glutaredoxin (oxidized) + H2O  (cytosol)
   Genes: fig_6666666_879901_peg_667 or fig_6666666_879901_peg_668 or (fig_6666666_879901_peg_1107 and fig_6666666_879901_peg_667) or (fig_6666666_879901_peg_1107 and fig_6666666_879901_peg_668) or (fig_6666666_879901_peg_667 and fig_6666666_879901_peg_668) or (fig_6666666_879901_peg_1107 and fig_6666666_879901_peg_667 and fig_6666666_879901_peg_668) or (fig_6666666_879901_peg_2886 and fig_6666666_879901_peg_667 and fig_6666666_879901_peg_668)

58. Nucleoside triphosphate pyrophosphorylase (ctp) (NTPP4), EC 3.6.1.8
   CTP + H2O => CMP + H+ + Diphosphate  (cytosol)
   Genes: fig_6666666_879901_peg_1454 or fig_6666666_879901_peg_1949 or fig_6666666_879901_peg_2448

59. Ribonucleoside-triphosphate reductase (CTP) (flavodoxin) (RNTR3c)
   CTP + Flavodoxin (reduced) - obsolete => DCTP + H2O + Flavodoxin (oxidized) - obsolete  (cytosol)
   Genes: fig_6666666_879901_peg_2993

60. Ribonucleoside-triphosphate reductase (CTP) (flavodoxin) (RNTR3c2)
   CTP + 2 Flavodoxin reduced + 2 H+ => DCTP + 2 Flavodoxin semi oxidized + H2O  (cytosol)
   Genes: fig_6666666_879901_peg_2993

61. Diguanylate cyclase (DGUNC)
   2 GTP => 2 Diphosphate + Cyclic diguanosine monophosphate  (cytosol)
   Genes: fig_6666666_879901_peg_1291 or fig_6666666_879901_peg_1348 or fig_6666666_879901_peg_1544 or fig_6666666_879901_peg_2017 or fig_6666666_879901_peg_267 or fig_6666666_879901_peg_3526 or fig_6666666_879901_peg_3541 or fig_6666666_879901_peg_3625 or fig_6666666_879901_peg_3969 or fig_6666666_879901_peg_64

62. GTP amine hydrolysis (spontaneous) (GTPHs)
   GTP + H+ + H2O => Ammonium + XTP  (cytosol)
   Genes: none (spontaneous)

63. Nucleoside triphosphate pyrophosphorylase (xtp) (NTPP11), EC 3.6.1.66
   H2O + XTP => H+ + Diphosphate + Xanthosine 5'-phosphate  (cytosol)
   Genes: fig_6666666_879901_peg_699

64. Linear diguanylate phosphodiesterase (LDGUNPD)
   H2O + 5-Phosphoguanylyl(3->5)guanosine => 2 GMP + H+  (cytosol)

65. Nucleoside-diphosphate kinase (ATP:GDP) (NDPK1), EC 2.7.4.6
   ATP + GDP <=> ADP + GTP  (cytosol)
   Genes: fig_6666666_879901_peg_1414 or fig_6666666_879901_peg_2775

66. Nucleoside-diphosphate kinase (ATP:UDP) (NDPK2), EC 2.7.4.6
   ATP + UDP <=> ADP + UTP  (cytosol)
   Genes: fig_6666666_879901_peg_1414 or fig_6666666_879901_peg_2775

67. Nucleoside triphosphate pyrophosphorylase (utp) (NTPP8), EC 3.6.1.8
   H2O + UTP => H+ + Diphosphate + UMP  (cytosol)
   Genes: fig_6666666_879901_peg_2448

68. Ribonucleoside-triphosphate reductase (UTP) (flavodoxin) (RNTR4c)
   UTP + Flavodoxin (reduced) - obsolete => DUTP + H2O + Flavodoxin (oxidized) - obsolete  (cytosol)
   Genes: fig_6666666_879901_peg_2993

69. Ribonucleoside-triphosphate reductase (UTP) (flavodoxin) (RNTR4c2)
   2 Flavodoxin reduced + 2 H+ + UTP => DUTP + 2 Flavodoxin semi oxidized + H2O  (cytosol)
   Genes: fig_6666666_879901_peg_2993

70. Nicotinate-nucleotide adenylyltransferase (NNATr), EC 2.7.7.18
   ATP + H+ + Nicotinate D-ribonucleotide <=> Deamino-NAD+ + Diphosphate  (cytosol)
   Genes: fig_6666666_879901_peg_136 or fig_6666666_879901_peg_160

71. 5'-nucleotidase (CMP) (NTD4), EC 3.1.3.91
   CMP + H2O => Cytidine + Phosphate  (cytosol)
   Genes: fig_6666666_879901_peg_2725

72. Cytidine deaminase (CYTD), EC 3.5.4.5
   Cytidine + H+ + H2O => Ammonium + Uridine  (cytosol)
   Genes: fig_6666666_879901_peg_2209

73. 5'-nucleotidase (AMP) (NTD7), EC 3.1.3.5
   AMP + H2O => Adenosine + Phosphate  (cytosol)
   Genes: fig_6666666_879901_peg_2725

74. Adenosine deaminase (ADA), EC 3.5.4.4
   Adenosine + H+ + H2O => Inosine + Ammonium  (cytosol)
   Genes: fig_6666666_879901_peg_365

75. Adenosine kinase (ADNK1), EC 2.7.1.74
   Adenosine + ATP => ADP + AMP + H+  (cytosol)
   Genes: fig_6666666_879901_peg_2775

76. Nucleoside-triphosphatase (GTP) (NTP3), EC 3.6.5.6
   GTP + H2O => GDP + H+ + Phosphate  (cytosol)
   Genes: fig_6666666_879901_peg_2929

77. Nucleoside triphosphate pyrophosphorylase (gtp) (NTPP2), EC 3.6.1.8
   GTP + H2O => GMP + H+ + Diphosphate  (cytosol)
   Genes: fig_6666666_879901_peg_1949 or fig_6666666_879901_peg_2448

78. Nucleoside triphosphate pyrophosphorylase (atp) (NTPP6), EC 3.6.1.8
   ATP + H2O => AMP + H+ + Diphosphate  (cytosol)
   Genes: fig_6666666_879901_peg_2448

79. Ribonucleoside-diphosphate reductase (ADP) (RNDR1), EC 1.17.4.1
   ADP + Reduced thioredoxin => DADP + H2O + Oxidized thioredoxin  (cytosol)
   Genes: fig_6666666_879901_peg_1480 or fig_6666666_879901_peg_2925 or fig_6666666_879901_peg_666 or (fig_6666666_879901_peg_1466 and fig_6666666_879901_peg_1468)

80. Deoxyadenylate kinase (DADK), EC 2.7.4.3
   ATP + DAMP <=> ADP + DADP  (cytosol)
   Genes: fig_6666666_879901_peg_1823 or fig_6666666_879901_peg_2775

81. Nucleoside-diphosphate kinase (ATP:dADP) (NDPK8), EC 2.7.4.6
   ATP + DADP <=> ADP + DATP  (cytosol)
   Genes: fig_6666666_879901_peg_1414 or fig_6666666_879901_peg_2775

82. DATP amine hydrolysis (spontaneous) (DATPHs)
   DATP + H+ + H2O => DITP + Ammonium  (cytosol)
   Genes: none (spontaneous)

83. Nucleoside triphosphate pyrophosphorylase (ditp) (NTPP10), EC 3.6.1.66
   DITP + H2O => DIMP + H+ + Diphosphate  (cytosol)
   Genes: fig_6666666_879901_peg_699

84. 5'-nucleotidase (dIMP) (NTD12)
   DIMP + H2O => Deoxyinosine + Phosphate  (cytosol)
   Genes: fig_6666666_879901_peg_2725

85. Nucleoside triphosphate pyrophosphorylase (datp) (NTPP5), EC 3.6.1.19
   DATP + H2O => DAMP + H+ + Diphosphate  (cytosol)
   Genes: fig_6666666_879901_peg_2448

86. 5'-nucleotidase (dAMP) (NTD6), EC 3.1.3.89
   DAMP + H2O => Deoxyadenosine + Phosphate  (cytosol)
   Genes: fig_6666666_879901_peg_2725

87. Deoxyadenosine deaminase (DADA), EC 3.5.4.4
   Deoxyadenosine + H+ + H2O => Deoxyinosine + Ammonium  (cytosol)
   Genes: fig_6666666_879901_peg_365

88. Ribonucleoside-diphosphate reductase (ADP) (glutaredoxin) (RNDR1b)
   ADP + Glutaredoxin (reduced) => DADP + Glutaredoxin (oxidized) + H2O  (cytosol)
   Genes: fig_6666666_879901_peg_667 or fig_6666666_879901_peg_668 or (fig_6666666_879901_peg_1107 and fig_6666666_879901_peg_667) or (fig_6666666_879901_peg_1107 and fig_6666666_879901_peg_668) or (fig_6666666_879901_peg_667 and fig_6666666_879901_peg_668) or (fig_6666666_879901_peg_1107 and fig_6666666_879901_peg_667 and fig_6666666_879901_peg_668) or (fig_6666666_879901_peg_2886 and fig_6666666_879901_peg_667 and fig_6666666_879901_peg_668)

89. Ribonucleoside-diphosphate reductase (GDP) (RNDR2), EC 1.17.4.1
   GDP + Reduced thioredoxin => DGDP + H2O + Oxidized thioredoxin  (cytosol)
   Genes: fig_6666666_879901_peg_1480 or fig_6666666_879901_peg_2925 or fig_6666666_879901_peg_666 or (fig_6666666_879901_peg_1466 and fig_6666666_879901_peg_1468) or (fig_6666666_879901_peg_667 and fig_6666666_879901_peg_668)

90. Deoxyguanylate kinase (dGMP:ATP) (DGK1), EC 2.7.4.8
   ATP + DGMP <=> ADP + DGDP  (cytosol)
   Genes: fig_6666666_879901_peg_3954

91. Nucleoside-diphosphate kinase (ATP:dGDP) (NDPK5), EC 2.7.4.6
   ATP + DGDP <=> ADP + DGTP  (cytosol)
   Genes: fig_6666666_879901_peg_1414 or fig_6666666_879901_peg_2775

92. Nucleoside triphosphate pyrophosphorylase (dgtp) (NTPP1), EC 3.6.1.19
   DGTP + H2O => DGMP + H+ + Diphosphate  (cytosol)
   Genes: fig_6666666_879901_peg_1949 or fig_6666666_879901_peg_2448

93. 5'-nucleotidase (dGMP) (NTD8), EC 3.1.3.89
   DGMP + H2O => Deoxyguanosine + Phosphate  (cytosol)
   Genes: fig_6666666_879901_peg_2725

94. Nucleoside triphosphate tripolyhydrolase (NTPTP1), EC 3.1.5.1
   DGTP + H2O => Deoxyguanosine + Inorganic triphosphate  (cytosol)
   Genes: fig_6666666_879901_peg_832

95. Ribonucleoside-diphosphate reductase (GDP) (glutaredoxin) (RNDR2b)
   GDP + Glutaredoxin (reduced) => DGDP + Glutaredoxin (oxidized) + H2O  (cytosol)
   Genes: fig_6666666_879901_peg_667 or fig_6666666_879901_peg_668 or (fig_6666666_879901_peg_1107 and fig_6666666_879901_peg_667) or (fig_6666666_879901_peg_1107 and fig_6666666_879901_peg_668) or (fig_6666666_879901_peg_667 and fig_6666666_879901_peg_668) or (fig_6666666_879901_peg_1107 and fig_6666666_879901_peg_667 and fig_6666666_879901_peg_668) or (fig_6666666_879901_peg_2886 and fig_6666666_879901_peg_667 and fig_6666666_879901_peg_668)

96. Ribonucleoside-diphosphate reductase (UDP) (RNDR4), EC 1.17.4.1
   Reduced thioredoxin + UDP => DUDP + H2O + Oxidized thioredoxin  (cytosol)
   Genes: fig_6666666_879901_peg_1480 or fig_6666666_879901_peg_2925 or fig_6666666_879901_peg_666 or (fig_6666666_879901_peg_1466 and fig_6666666_879901_peg_1468)

97. Ribonucleoside-diphosphate reductase (UDP) (glutaredoxin) (RNDR4b)
   Glutaredoxin (reduced) + UDP => DUDP + Glutaredoxin (oxidized) + H2O  (cytosol)
   Genes: fig_6666666_879901_peg_667 or fig_6666666_879901_peg_668 or (fig_6666666_879901_peg_1107 and fig_6666666_879901_peg_667) or (fig_6666666_879901_peg_1107 and fig_6666666_879901_peg_668) or (fig_6666666_879901_peg_667 and fig_6666666_879901_peg_668) or (fig_6666666_879901_peg_1107 and fig_6666666_879901_peg_667 and fig_6666666_879901_peg_668) or (fig_6666666_879901_peg_2886 and fig_6666666_879901_peg_667 and fig_6666666_879901_peg_668)

98. Ribonucleoside-triphosphate reductase (ATP) (flavodoxin) (RNTR1c)
   ATP + Flavodoxin (reduced) - obsolete => DATP + H2O + Flavodoxin (oxidized) - obsolete  (cytosol)
   Genes: fig_6666666_879901_peg_2993

99. Ribonucleoside-triphosphate reductase (ATP) (flavodoxin) (RNTR1c2)
   ATP + 2 Flavodoxin reduced + 2 H+ => DATP + 2 Flavodoxin semi oxidized + H2O  (cytosol)
   Genes: fig_6666666_879901_peg_2993

100. Ribonucleoside-triphosphate reductase (GTP) (flavodoxin) (RNTR2c)
   GTP + Flavodoxin (reduced) - obsolete => DGTP + H2O + Flavodoxin (oxidized) - obsolete  (cytosol)
   Genes: fig_6666666_879901_peg_2993

101. Ribonucleoside-triphosphate reductase (GTP) (flavodoxin) (RNTR2c2)
   2 Flavodoxin reduced + GTP + 2 H+ => DGTP + 2 Flavodoxin semi oxidized + H2O  (cytosol)
   Genes: fig_6666666_879901_peg_2993